698955.3 (emmamglass/bacterialvaginosis_interactions): One carbon pool by folate
Organism: Gardnerella vaginalis 55152
14 reactions and 9 genes.
The model file names no subsystems; reactions are grouped by the subsystem or pathway that their identifiers have in BiGG, VMH, KEGG or MetaCyc, so a group may be only a fragment of its pathway.
Identifiers like lpil:LIP_0154 are KEGG genes, often of other species, which seem to stand in for this genome's matching genes.

1. 5-Formyltetrahydrofolate Cyclo-Ligase, EC 6.3.3.2
   5-Formyltetrahydrofolate + ATP -> 5-10-Methenyltetrahydrofolate + ADP + Phosphate  (cytosol)
   Genes: lpil:LIP_0154

2. N2-Formyl-N1-(5-phospho-D-ribosyl)glycinamide formyltransferase, EC 2.1.2.2
   N-Formyl-GAR + 2 H+ + Tetrahydrofolate <-> H2O + 5-10-Methenyltetrahydrofolate + GAR  (cytosol)
   Genes: gvg:HMPREF0421_20872

3. Methenyltetrahydrofolate Cyclohydrolase, EC 3.5.4.9
   H+ + 10-Formyltetrahydrofolate <-> H2O + 5-10-Methenyltetrahydrofolate  (cytosol)
   Genes: gvg:HMPREF0421_20985

4. Methylenetetrahydrofolate Dehydrogenase (Nadp+), EC 1.5.1.5
   NADPH + 5-10-Methenyltetrahydrofolate <-> 5-10-Methylenetetrahydrofolate + NADP  (cytosol)
   Genes: gvg:HMPREF0421_20985

5. 5-Methyltetrahydrofolate:Nad+ Oxidoreductase, EC 1.5.1.20
   NADH + H+ + 5-10-Methylenetetrahydrofolate <-> NAD + 5-Methyltetrahydrofolate  (cytosol)
   Genes: gvh:HMPREF9231_0818

6. 5,10-methylenetetrahydrofolate reductase (FADH)-(NADP), EC 1.5.1.20
   NADPH + H+ + 5-10-Methylenetetrahydrofolate <-> NADP + 5-Methyltetrahydrofolate  (cytosol)
   Genes: gvh:HMPREF9231_0818

7. 5,6,7,8-Tetrahydrofolate:Nadp+ Oxidoreductase, EC 1.5.1.3
   Folate + 2 NADPH + 2 H+ <-> Tetrahydrofolate + 2 NADP  (cytosol)
   Genes: gvg:HMPREF0421_20548

8. 5,6,7,8-tetrahydrofolate:NADP+ oxidoreductase, EC 1.5.1.3
   NADP + Tetrahydrofolate <-> NADPH + H+ + Dihydrofolate  (cytosol)
   Genes: gvg:HMPREF0421_20548

9. Dihydrofolate:NAD+ oxidoreductase, EC 1.5.1.3
   Dihydrofolate + NAD <-> NADH + H+ + Folate  (cytosol)
   Genes: gvg:HMPREF0421_20548

10. 5,6,7,8-Tetrahydrofolate:NAD+ oxidoreductase, EC 1.5.1.3
   2 NAD + Tetrahydrofolate <-> 2 NADH + 2 H+ + Folate  (cytosol)
   Genes: gvg:HMPREF0421_20548

11. Dihydrofolate:NADP+ oxidoreductase, EC 1.5.1.3
   NADP + Dihydrofolate <-> NADPH + H+ + Folate  (cytosol)
   Genes: gvg:HMPREF0421_20548

12. 5,6,7,8-Tetrahydrofolate:NAD+ oxidoreductase, EC 1.5.1.3
   NADH + H+ + Dihydrofolate <-> NAD + Tetrahydrofolate  (cytosol)
   Genes: gvg:HMPREF0421_20548

13. 10-Formyltetrahydrofolate:L-methionyl-tRNA N-formyltransferase, EC 2.1.2.9
   L-Methionyl-tRNA + 10-Formyltetrahydrofolate <-> N-Formylmethionyl-tRNA + H+ + Tetrahydrofolate  (cytosol)
   Genes: thep:DYI95_004580 or gvh:HMPREF9231_0777 or tmr:Tmar_0918

14. Formate--Tetrahydrofolate Ligase, EC 6.3.4.3
   ATP + Formate + Tetrahydrofolate <-> ADP + Phosphate + 10-Formyltetrahydrofolate  (cytosol)
   Genes: gvg:HMPREF0421_20275

Genes: gvg:HMPREF0421_20548, lpil:LIP_0154, gvg:HMPREF0421_20872, thep:DYI95_004580, gvh:HMPREF9231_0777, tmr:Tmar_0918, gvg:HMPREF0421_20985, gvh:HMPREF9231_0818, gvg:HMPREF0421_20275